Biotin metabolism in Helicobacter pylori Hp H 45
Subsystem of AGORA2 Helicobacter pylori Hp H 45, a genome-scale metabolic model of Helicobacter pylori Hp H 45, version 2.01. It holds 8 reactions and 8 genes.
Reactions are grouped by the subsystem they have in other AGORA2 strains.

1. 8-amino-7-oxononanoate synthase, EC 2.3.1.47
   L-alanine + H+ + Pimeloyl-CoA <=> 8-Amino-7-oxononanoate + CO2 + CoA  (cytoplasm)
   MetaNetX MNXR733

2. adenosylmethionine-8-amino-7-oxononanoate transaminase, EC 2.6.1.62
   8-Amino-7-oxononanoate + S-Adenosyl-L-methionine <=> S-Adenosyl-4-methylthio-2-oxobutanoate + 7,8-Diaminononanoate  (cytoplasm)
   Genes: 992050.3.1045.peg
   MetaNetX MNXR700

3. dethiobiotin synthase, EC 6.3.3.3
   ATP + CO2 + 7,8-Diaminononanoate => ADP + Dethiobiotin + 3 H+ + phosphate  (cytoplasm)
   Genes: 992050.3.1574.peg
   MetaNetX MNXR1455

4. Biotin synthase, EC 2.8.1.6
   S-Adenosyl-L-methionine + Dethiobiotin + Sulfur => Biotin + 5-Deoxyadenosine + H+ + L-methionine  (cytoplasm)
   Genes: 992050.3.1298.peg
   MetaNetX MNXR81823

5. Biotin sulfoxide reductase, EC 1.-.-.-
   d-biotin d-sulfoxide + H+ + NADH => Biotin + H2O + NAD+  (cytoplasm)
   Genes: AYS09_RS01940 or WP_000028282.1
   MetaNetX MNXR26767

6. Biotin sulfoxide reductase, EC 1.-.-.-
   d-biotin d-sulfoxide + H+ + NADPH => Biotin + H2O + NADP+  (cytoplasm)
   Genes: AYS09_RS01940 or WP_000028282.1
   MetaNetX MNXR26768

7. biotin-carboxyl-carrier-protein:carbon-dioxide ligase (ADP-forming)
   Holocarboxylase (biotin covalent bound to Lys residue of apoC) + ATP + Bicarbonate => ADP + Carboxybiotin-carboxyl-carrier protein + H+ + phosphate  (cytoplasm)
   Genes: AYS09_RS02120 and unknown gene and AYS09_RS02125 and unknown gene

8. Malonyl-CoA methyltransferase BioC, EC 2.1.1.197
   S-Adenosyl-L-methionine + Malonyl-CoA => S-Adenosyl-L-homocysteine + Malonyl-CoA methyl ester  (cytoplasm)
   Genes: 992050.3.1157_2.peg